carveme_model (segrelab/GEM-atcc27126): Cysteine Metabolism
Organism: an organism or community that the file does not name
6 reactions and 3 genes.
The model file names no subsystems; reactions are grouped by the subsystem or pathway that their identifiers have in BiGG, VMH, KEGG or MetaCyc, so a group may be only a fragment of its pathway.

reaction | equation | compartment | EC | gene rule | PMID
Alanyl aminopeptidase (cys-gly) | Cys Gly + H2O => L-Cysteine + Glycine | cytosol | 3.4.11.1, 3.4.11.2, 3.4.11.23, 3.4.13.-, 3.4.13.18 | WP_014950177.1 | -
Cysteine desulfurase | L-Cysteine <=> L-Alanine + Sulfur | cytosol | - | WP_014950177.1 | -
Serine O-acetyltransferase | Acetyl-CoA + L-Serine <=> O-Acetyl-L-serine + CoA | cytosol | 2.3.1.30 | - | -
Cysteine synthase | O-Acetyl-L-serine + Hydrogen sulfide => Acetate + L-Cysteine + H+ | cytosol | 2.5.1.47, 2.5.1.65 | WP_014949690.1 | -
Phosphoadenylyl-sulfate reductase (thioredoxin) | 3'-Phosphoadenylyl sulfate + Reduced thioredoxin => 2 H+ + Adenosine 3',5'-bisphosphate + Sulfite + Oxidized thioredoxin | cytosol | 1.8.4.8 | - | -
Sulfite reductase (NADPH2) | 5 H+ + 3 NADPH + Sulfite => 3 H2O + Hydrogen sulfide + 3 NADP+ | cytosol | 1.8.1.2 | WP_014950718.1 | -

Genes: WP_014950177.1, WP_014949690.1, WP_014950718.1